One subsystem of NT5001 (franciscozorrilla/melanie_screen_GEMs), a genome-scale metabolic model of an organism or community that the file does not name: 91 reactions and 87 genes.
The model file names no subsystems; reactions are grouped by the subsystem or pathway that their identifiers have in BiGG, VMH, KEGG or MetaCyc, so a group may be only a fragment of its pathway.

reaction | equation | compartment | EC | gene rule | PMID
5-dehydro-D-gluconate reductase | 5-Dehydro-D-gluconate + H+ + NADPH <=> D-Gluconate + NADP+ | cytosol | 1.1.1.69 | NZ_AP025240_1_1208 | -
Arabinose-5-phosphate isomerase | D-Ribulose 5-phosphate <=> D-Arabinose 5-phosphate | cytosol | 5.3.1.13 | NZ_AP025240_1_1372 | -
Alpha-amylase (periplasm) | 1,4-alpha-D-glucan => Maltohexaose | periplasm | - | NZ_AP025240_1_1508 | -
N-acetylmuramate 6-phosphate hydrolase | N-acetylmuramate 6-phosphate + H2O => N-Acetyl-D-glucosamine 6-phosphate + D-Lactate | cytosol | 4.2.1.126 | NZ_AP025240_1_2580 | -
N-acetylglucosamine-6-phosphate deacetylase | N-Acetyl-D-glucosamine 6-phosphate + H2O => Acetate + D-Glucosamine 6-phosphate | cytosol | 3.5.1.25 | NZ_AP025240_1_34 or NZ_AP025240_1_4083 | -
Glucosamine-6-phosphate deaminase | D-Glucosamine 6-phosphate + H2O => D-Fructose 6-phosphate + Ammonium | cytosol | 3.5.99.6 | NZ_AP025240_1_4070 or NZ_AP025240_1_4071 | -
Mannose-6-phosphate isomerase | D-Mannose 6-phosphate <=> D-Fructose 6-phosphate | cytosol | 5.3.1.8 | NZ_AP025240_1_1726 or NZ_AP025240_1_3919 | -
N-Acetylneuraminate lyase | N-Acetylneuraminate => N-Acetyl-D-mannosamine + Pyruvate | cytosol | 4.1.3.3 | NZ_AP025240_1_2053 | -
Alcohol dehydrogenase (methanol) | Methanol + NAD+ <=> Formaldehyde + H+ + NADH | cytosol | 1.1.1.244 | NZ_AP025240_1_3493 | -
Alcohol dehydrogenase (glycerol) | D-Glyceraldehyde + H+ + NADH <=> Glycerol + NAD+ | cytosol | 1.1.1.72 | NZ_AP025240_1_3144 | -
Glycerol kinase | ATP + Glycerol => ADP + Glycerol 3-phosphate + H+ | cytosol | 2.7.1.30 | NZ_AP025240_1_418 | -
Glycerol-3-phosphate dehydrogenase (NADP) | Glycerol 3-phosphate + NADP+ <=> Dihydroxyacetone phosphate + H+ + NADPH | cytosol | 1.1.1.94 | NZ_AP025240_1_4063 | -
Alkaline phosphatase | Dihydroxyacetone phosphate + H2O => Dihydroxyacetone + Phosphate | cytosol | 3.1.3.2 | NZ_AP025240_1_1621 | -
L-fuculose 1-phosphate aldolase | L-Fuculose 1-phosphate <=> Dihydroxyacetone phosphate + L-Lactaldehyde | cytosol | 4.1.2.17 | - | -
Rhamnulose-1-phosphate aldolase | L-Rhamnulose 1-phosphate <=> Dihydroxyacetone phosphate + L-Lactaldehyde | cytosol | 4.1.2.19 | NZ_AP025240_1_803 | -
Tagatose-bisphosphate aldolase | D-Tagatose 1,6-biphosphate <=> Dihydroxyacetone phosphate + Glyceraldehyde 3-phosphate | cytosol | 4.1.2.40 | - | -
Lactaldehyde dehydrogenase | H2O + L-Lactaldehyde + NAD+ => 2 H+ + L-Lactate + NADH | cytosol | 1.2.1.22 | NZ_AP025240_1_1775 or NZ_AP025240_1_3493 | -
Lacaldehyde reductase (S-propane-1,2-diol forming) | H+ + L-Lactaldehyde + NADH <=> (S)-Propane-1,2-diol + NAD+ | cytosol | 1.1.1.77 | NZ_AP025240_1_1353 or NZ_AP025240_1_3493 | -
Alcohol dehydrogenase (butanol) | NAD+ + Butanol <=> Butanal + H+ + NADH | cytosol | 1.1.1, 1.1.1.- | NZ_AP025240_1_3493 | -
Butyraldehyde:ferredoxin oxidoreductase | Butanal + H2O + Ferredoxin (oxidized form 4:2) <=> Butyrate (n-C4:0) + 3 H+ + Ferredoxin (reduced form 4:2) | cytosol | - | - | -
Pyruvate synthase | 2-Oxobutanoate + CoA + Ferredoxin (oxidized form 4:2) <=> CO2 + H+ + Propanoyl-CoA + Ferredoxin (reduced form 4:2) | cytosol | - | NZ_AP025240_1_2284 and NZ_AP025240_1_2285 and NZ_AP025240_1_2287 | -
4-methyl-2-oxopentaoate dehydrogenase (ferredoxin) | 4-Methyl-2-oxopentanoate + CoA + Ferredoxin (oxidized form 4:2) <=> CO2 + H+ + Isovaleryl-CoA + Ferredoxin (reduced form 4:2) | cytosol | - | NZ_AP025240_1_2284 and NZ_AP025240_1_2285 and NZ_AP025240_1_2287 | -
3-methyl-2-oxobutanoate dehydrogenase (ferredoxin) | 3-Methyl-2-oxobutanoate + CoA + Ferredoxin (oxidized form 4:2) <=> CO2 + H+ + Isobutyryl-CoA + Ferredoxin (reduced form 4:2) | cytosol | - | NZ_AP025240_1_2284 and NZ_AP025240_1_2285 and NZ_AP025240_1_2287 | -
3-methyl-2-oxopentanoate dehydrogenase (ferredoxin) | (S)-3-Methyl-2-oxopentanoate + CoA + Ferredoxin (oxidized form 4:2) <=> CO2 + H+ + 2-Methylbutanoyl-CoA + Ferredoxin (reduced form 4:2) | cytosol | - | NZ_AP025240_1_2284 and NZ_AP025240_1_2285 and NZ_AP025240_1_2287 | -
Propanoyl-CoA: succinate CoA-transferase | Propanoyl-CoA + Succinate => Propionate (n-C3:0) + Succinyl-CoA | cytosol | 2.8.3.1 | NZ_AP025240_1_1261 | -
Propionate kinase | ADP + Propanoyl phosphate <=> ATP + Propionate (n-C3:0) | cytosol | 2.7.2.15 | NZ_AP025240_1_569 | -
Methylmalonyl-CoA mutase | Succinyl-CoA => (S)-Methylmalonyl-CoA | cytosol | - | NZ_AP025240_1_311 | -
Methylmalonyl-CoA decarboxylase | H+ + (S)-Methylmalonyl-CoA => CO2 + Propanoyl-CoA | cytosol | 4.1.1.9 | - | -
Phosphate acetyltransferase | Phosphate + Propanoyl-CoA => CoA + Propanoyl phosphate | cytosol | 2.3.1.8 | NZ_AP025240_1_568 | -
Methylmalonyl-CoA epimerase | (R)-Methylmalonyl-CoA <=> (S)-Methylmalonyl-CoA | cytosol | 5.1.99.1 | NZ_AP025240_1_2484 | -
Methylmalonyl-CoA mutase | Succinyl-CoA => (R)-Methylmalonyl-CoA | cytosol | 5.4.99.2 | NZ_AP025240_1_311 or (NZ_AP025240_1_310 and NZ_AP025240_1_311) | -
Altronate hydrolase | D-Altronate => 2-Dehydro-3-deoxy-D-gluconate + H2O | cytosol | 4.2.1.7 | NZ_AP025240_1_3183 | -
2-dehydro-3-deoxygluconokinase | 2-Dehydro-3-deoxy-D-gluconate + ATP => 2-Dehydro-3-deoxy-D-gluconate 6-phosphate + ADP + H+ | cytosol | 2.7.1.45 | NZ_AP025240_1_3185 | -
L-fucose isomerase | D Arabinose <=> D-Ribulose | cytosol | 5.3.1.3 | NZ_AP025240_1_1296 or NZ_AP025240_1_1497 | -
L-arabinose isomerase | L-Arabinose <=> L-Ribulose | cytosol | 5.3.1.4 | NZ_AP025240_1_2295 | -
L-ribulokinase (L-ribulose) | ATP + L-Ribulose => ADP + H+ + L-Ribulose 5-phosphate | cytosol | 2.7.1.16 | NZ_AP025240_1_2294 | -
L-ribulose-phosphate 4-epimerase | L-Ribulose 5-phosphate <=> D-Xylulose 5-phosphate | cytosol | 5.1.3.4 | NZ_AP025240_1_2296 | -
3,5-cyclic-nucleotide phosphodiesterase | H2O + Cyclic diguanosine monophosphate => H+ + 5-Phosphoguanylyl(3->5)guanosine | cytosol | - | NZ_AP025240_1_3346 or NZ_AP025240_1_3961 | -
Deoxyribokinase | ATP + Deoxyribose => 2-Deoxy-D-ribose 5-phosphate + ADP + H+ | cytosol | 2.7.1.15 | - | -
Deoxyribose-phosphate aldolase | 2-Deoxy-D-ribose 5-phosphate => Acetaldehyde + Glyceraldehyde 3-phosphate | cytosol | 4.1.2.4 | NZ_AP025240_1_1312 | -
Phosphopentomutase 2 (deoxyribose) | 2-Deoxy-D-ribose 1-phosphate <=> 2-Deoxy-D-ribose 5-phosphate | cytosol | 5.4.2.7 | - | -
D(-)-tartrate dehydratase | D-tartrate => H2O + Oxaloacetate | cytosol | 4.2.1.81 | NZ_AP025240_1_1837 | -
L-fucose isomerase | L-Fucose <=> L-fuculose | cytosol | 5.3.1.3 | NZ_AP025240_1_1497 or NZ_AP025240_1_3835 | -
L-fuculokinase | ATP + L-fuculose => ADP + L-Fuculose 1-phosphate + H+ | cytosol | 2.7.1.51 | - | -
Beta-fructofuranosidase | H2O + Sucrose 6-phosphate => D-Fructose + D-Glucose 6-phosphate | cytosol | 3.2.1.26 | NZ_AP025240_1_3252 | -
Hexokinase (D-fructose:ATP) | ATP + D-Fructose => ADP + D-Fructose 6-phosphate + H+ | cytosol | 2.7.1.4 | NZ_AP025240_1_1693 | -
Xylose isomerase | D-Glucose <=> D-Fructose | cytosol | 5.3.1.5 | NZ_AP025240_1_3925 | -
Phosphoglucomutase | D-Glucose 1-phosphate <=> D-Glucose 6-phosphate | cytosol | 5.4.2.5 | NZ_AP025240_1_1499 or NZ_AP025240_1_2750 or NZ_AP025240_1_4065 | -
Alpha,alpha-trehalose-phosphate synthase (UDP-forming) | D-Glucose 6-phosphate + UDPglucose => H+ + Alpha,alpha'-Trehalose 6-phosphate + UDP | cytosol | 2.4.1.15 | NZ_AP025240_1_3336 | -
Trehalose-6-phosphate hydrolase | H2O + Alpha,alpha'-Trehalose 6-phosphate => D-Glucose 6-phosphate + D-Glucose | cytosol | 3.2.1.93 | NZ_AP025240_1_1508 | -
Trehalose-phosphatase | H2O + Alpha,alpha'-Trehalose 6-phosphate => Phosphate + Trehalose | cytosol | 3.1.3.12 | NZ_AP025240_1_3336 | -
Alpha,alpha-trehalase | H2O + Trehalose => 2 D-Glucose | cytosol | 3.2.1.28 | NZ_AP025240_1_303 | -
A-galactosidase (melibiose) | H2O + Melibiose => D-Galactose + D-Glucose | cytosol | 3.2.1.22 | NZ_AP025240_1_2862 or NZ_AP025240_1_855 | -
Galactokinase | ATP + D-Galactose <=> ADP + Alpha-D-Galactose 1-phosphate + H+ | cytosol | 2.7.1.6 | NZ_AP025240_1_2300 | -
Galactitol-1-phosphate dehydrogenase | Galactitol 1-phosphate + NAD+ <=> H+ + NADH + D-Tagatose 6-phosphate | cytosol | 1.1.1.251, 1.1.1. | NZ_AP025240_1_224 | -
Phosphofructokinase | ATP + D-Tagatose 6-phosphate => ADP + H+ + D-Tagatose 1,6-biphosphate | cytosol | 2.7.1.56 | NZ_AP025240_1_1138 or NZ_AP025240_1_1921 | -
Glucuronate isomerase (D-glucuronate) | D-Glucuronate <=> D-Fructuronate | cytosol | 5.3.1.12 | NZ_AP025240_1_3203 | -
Mannonate oxidoreductase | D-Mannonate + NAD+ <=> D-Fructuronate + H+ + NADH | cytosol | 1.1.1.57 | - | -
Glucuronate isomerase (D-galacturonate) | D-Galacturonate <=> D-Tagaturonate | cytosol | 5.3.1.12 | NZ_AP025240_1_3203 | -
Tagaturonate reductase | D-Altronate + NAD+ <=> H+ + NADH + D-Tagaturonate | cytosol | 1.1.1.58 | NZ_AP025240_1_3204 | -
Hexokinase (D-mannose:ATP) | ATP + D-Mannose => ADP + H+ + D-Mannose 6-phosphate | cytosol | 2.7.1.7 | - | -
Phosphomannomutase | D-Mannose 1-phosphate <=> D-Mannose 6-phosphate | cytosol | 5.4.2.8 | NZ_AP025240_1_23 or NZ_AP025240_1_3753 | -
Hydroxypyruvate isomerase | Hydroxypyruvate <=> 2-Hydroxy-3-oxopropanoate | cytosol | 5.3.1.22 | - | -
Tartronate semialdehyde reductase | 2-Hydroxy-3-oxopropanoate + H+ + NADH <=> (R)-Glycerate + NAD+ | cytosol | 1.1.1.60 | - | -
Hydroxypyruvate reductase (NADH) | H+ + Hydroxypyruvate + NADH => (R)-Glycerate + NAD+ | cytosol | 1.1.1.81 | NZ_AP025240_1_2491 or NZ_AP025240_1_3316 or NZ_AP025240_1_3878 or NZ_AP025240_1_85 | -
Ketoinositol reductase | Myo-Inositol + NADP+ <=> H+ + NADPH + 2-Inosose | cytosol | - | NZ_AP025240_1_2024 or NZ_AP025240_1_817 | -
B-galactosidase | H2O + Lactose => D-Galactose + D-Glucose | cytosol | 3.2.1.23 | NZ_AP025240_1_1254 or NZ_AP025240_1_1260 or NZ_AP025240_1_181 or NZ_AP025240_1_302 or NZ_AP025240_1_448 | -
B-galactosidase | H2O + Lactose => D-Galactose + D-Glucose | periplasm | 3.2.1.23 | NZ_AP025240_1_1260 | -
Lyxose isomerase | L-Lyxose => L-Xylulose | cytosol | 5.3.1.- | NZ_AP025240_1_801 | -
L-xylulokinase | ATP + L-Xylulose => ADP + H+ + L-Xylulose 5-phosphate | cytosol | 2.7.1.53 | - | -
L-xylulose 5-phosphate 3-epimerase | L-Xylulose 5-phosphate => L-Ribulose 5-phosphate | cytosol | 5.1.3.22 | NZ_AP025240_1_2296 | -
D-mannonate hydrolyase | D-Mannonate => 2-Dehydro-3-deoxy-D-gluconate + H2O | cytosol | 4.2.1.8 | NZ_AP025240_1_1364 | -
2-Oxobutanoate formate lyase | 2-Oxobutanoate + CoA => Formate + Propanoyl-CoA | cytosol | 2.3.1.54 | NZ_AP025240_1_2814 or (NZ_AP025240_1_1553 and NZ_AP025240_1_1554) or (NZ_AP025240_1_2814 and NZ_AP025240_1_2815) | -
Phenylacetate-CoA ligase | ATP + CoA + Phenylacetic acid => AMP + Phenylacetyl-CoA + Diphosphate | cytosol | 6.2.1.30 | NZ_AP025240_1_2262 | -
Phosphoglycolate phosphatase | 2-Phosphoglycolate + H2O => Glycolate + Phosphate | cytosol | 3.1.3.18 | NZ_AP025240_1_1629 or NZ_AP025240_1_1962 or NZ_AP025240_1_2599 or NZ_AP025240_1_2750 or NZ_AP025240_1_3615 | -
Ribokinase | ATP + D-Ribose => ADP + H+ + Alpha-D-Ribose 5-phosphate | cytosol | 2.7.1.15 | NZ_AP025240_1_934 | -
L-rhamnose isomerase | L-Rhamnose <=> L-Rhamnulose | cytosol | 5.3.1.14 | NZ_AP025240_1_801 | -
Rhamnulokinase | ATP + L-Rhamnulose => ADP + H+ + L-Rhamnulose 1-phosphate | cytosol | 2.7.1.5 | NZ_AP025240_1_800 | -
Sucrose hydrolyzing enzyme | H2O + Sucrose => D-Fructose + D-Glucose | cytosol | 3.2.1.48 | NZ_AP025240_1_3252 | -
UDPglucose 4-epimerase | UDPglucose <=> UDPgalactose | cytosol | 5.1.3.2 | NZ_AP025240_1_1084 or NZ_AP025240_1_1609 or NZ_AP025240_1_3851 | -
Xylose isomerase | D-Xylose <=> D-Xylulose | cytosol | 5.3.1.5 | NZ_AP025240_1_3925 | -
Xylulokinase | ATP + D-Xylulose => ADP + H+ + D-Xylulose 5-phosphate | cytosol | 2.7.1.17 | NZ_AP025240_1_3926 | -
Amylomaltase (maltotriose) | Maltose + Maltotriose => D-Glucose + Maltotetraose | cytosol | 2.4.1.25 | NZ_AP025240_1_1514 | -
Amylomaltase (maltotetraose) | Maltose + Maltotetraose => D-Glucose + Maltopentaose | cytosol | 2.4.1.25 | NZ_AP025240_1_1514 | -
Amylomaltase (maltopentaose) | Maltose + Maltopentaose => D-Glucose + Maltohexaose | cytosol | 2.4.1.25 | NZ_AP025240_1_1514 | -
Amylomaltase (maltohexaose) | Maltose + Maltohexaose => D-Glucose + Maltoheptaose | cytosol | 2.4.1.25 | NZ_AP025240_1_1514 | -
Maltodextrin glucosidase (maltoheptaose) | H2O + Maltoheptaose => D-Glucose + Maltohexaose | cytosol | 3.2.1.20 | NZ_AP025240_1_1508 or NZ_AP025240_1_2862 | -
Maltodextrin glucosidase (maltohexaose) | H2O + Maltohexaose => D-Glucose + Maltopentaose | cytosol | 3.2.1.20 | NZ_AP025240_1_1508 or NZ_AP025240_1_2862 | -
Maltodextrin glucosidase (maltopentaose) | H2O + Maltopentaose => D-Glucose + Maltotetraose | cytosol | 3.2.1.74 | NZ_AP025240_1_1508 or NZ_AP025240_1_2862 | -
Maltodextrin glucosidase (maltotetraose) | H2O + Maltotetraose => D-Glucose + Maltotriose | cytosol | - | NZ_AP025240_1_1508 or NZ_AP025240_1_2862 | -
Maltodextrin glucosidase (maltotriose) | H2O + Maltotriose => D-Glucose + Maltose | cytosol | 3.2.1.20 | NZ_AP025240_1_1508 or NZ_AP025240_1_2862 | -

Subsystem: Alternate Carbon Metabolism